Pathway: Protein export - Helicobacter pylori HUP-B14
KEGG pathway hcn03060
Organism: Helicobacter pylori HUP-B14 (Prokaryotes > Bacteria > Campylobacterota > Helicobacter)
Derived from the reference map by orthology, which does not show that the pathway is active here.
Class: Genetic Information Processing > Folding, sorting and degradation

Genes
* secY (HPB14_06215): preprotein translocase subunit SecY [K03076]
* secE (HPB14_05705): preprotein translocase subunit SecE [K03073]
* secG (HPB14_05970): preprotein translocase subunit SecG [K03075]
* secD (HPB14_07550): preprotein translocase subunit SecD [K03072]
* secF (HPB14_07545): preprotein translocase subunit SecF [K03074]
* yajC (HPB14_07555): preprotein translocase subunit YajC [K03210]
* HPB14_06955: membrane protein insertase [K03217]
* HPB14_02740: preprotein translocase subunit SecA [K03070; EC 7.4.2.8]
* HPB14_05445: signal recognition particle protein [K03106; EC 3.6.5.4]
* HPB14_02840: signal recognition particle-docking protein FtsY [K03110]
* HPB14_01565: Sec-independent protein translocase protein tatA/E-like protein [K03116]
* HPB14_01885: sec-independent translocase [K03117]
* HPB14_01880: Sec-independent protein translocase protein tatC-like protein [K03118]
* HPB14_03810: signal peptidase I [K03100; EC 3.4.21.89]
* lspA (HPB14_00370): lipoprotein signal peptidase [K03101; EC 3.4.23.36]
